Lactobacillus rhamnosus strain Lrh4 (Tjmoutinho/Lactobacillus): genome-scale metabolic model of Lacticaseibacillus rhamnosus
File 47715.155.xml in the GitHub repository Tjmoutinho/Lactobacillus.

The model has 1120 reactions, 1168 metabolites and 641 genes. Metabolites by compartment: cytosol 1063, extracellular 105.
The model file names no subsystems; reactions are grouped by the subsystem or pathway that their identifiers have in BiGG, VMH, KEGG or MetaCyc, so a group may be only a fragment of its pathway.

Subsystems (reactions, genes):
- Reactions with no subsystem: 299, 230
- Transport: 111, 119
- Exchange and demand reactions: 106, 0
- Purine metabolism: 52, 40
- Pyrimidine metabolism: 45, 38
- Glycolysis / Gluconeogenesis: 23, 33
- Glycine, serine and threonine metabolism: 21, 24
- Pentose phosphate pathway: 18, 25
- Pentose and glucuronate interconversions: 16, 15
- Galactose metabolism: 15, 23
- Histidine metabolism: 15, 18
- Amino sugar and nucleotide sugar metabolism: 15, 17
- Porphyrin and chlorophyll metabolism: 14, 3
- Starch and sucrose metabolism: 12, 13
- Arginine and proline metabolism: 12, 9
- Alanine, aspartate and glutamate metabolism: 12, 15
- Fatty acid biosynthesis: 12, 5
- One carbon pool by folate: 11, 8
- Cysteine and methionine metabolism: 10, 15
- Pantothenate and CoA biosynthesis: 10, 9
- Glycerophospholipid metabolism: 10, 9
- Pyruvate metabolism: 10, 22
- Nicotinate and nicotinamide metabolism: 10, 9
- Terpenoid backbone biosynthesis: 9, 10
- Streptomycin biosynthesis: 8, 12
- Lysine biosynthesis: 8, 7
- Propanoate metabolism: 8, 11
- Fructose and mannose metabolism: 8, 14
- Glyoxylate and dicarboxylate metabolism: 8, 10
- Peptidoglycan biosynthesis: 7, 6
- Thiamine metabolism: 7, 8
- Naphthalene degradation: 7, 3
- Ubiquinone and other terpenoid-quinone biosynthesis: 7, 7
- Primary bile acid biosynthesis: 6, 2
- Vitamin B6 metabolism: 6, 4
- Phenylalanine, tyrosine and tryptophan biosynthesis: 6, 8
- Fatty acid elongation: 6, 1
- Inositol phosphate metabolism: 6, 6
- Anthocyanin biosynthesis: 6, 1
- Glutathione metabolism: 5, 7
- Sphingolipid metabolism: 4, 3
- Atrazine degradation: 4, 2
- Retinol metabolism: 4, 3
- Valine, leucine and isoleucine degradation: 4, 2
- Folate biosynthesis: 4, 2
- Tryptophan metabolism: 4, 3
- Methane metabolism: 3, 6
- Phenylalanine metabolism: 3, 7
- Citrate cycle (TCA cycle): 3, 2
- Glycerolipid metabolism: 3, 5
- Ascorbate and aldarate metabolism: 3, 4
- Taurine and hypotaurine metabolism: 3, 4
- Geraniol degradation: 3, 1
- Riboflavin metabolism: 3, 2
- Carbon fixation in photosynthetic organisms: 3, 4
- Chloroalkane and chloroalkene degradation: 3, 3
- Drug metabolism - cytochrome P450: 3, 2
- Butanoate metabolism: 3, 3
- D-Glutamine and D-glutamate metabolism: 3, 3
- Limonene and pinene degradation: 2, 1
- glycerol-3-phosphate to cytochrome bo oxidase electron transfer: 2, 1
- beta-Alanine metabolism: 2, 3
- Fatty Acid Degradation: 2, 3
- Steroid biosynthesis: 2, 1
- Arachidonic acid metabolism: 2, 1
- Ether lipid metabolism: 2, 2
- Polycyclic aromatic hydrocarbon degradation: 2, 1
- Lysine degradation: 2, 2
- D-Alanine metabolism: 2, 2
- Carotenoid biosynthesis: 2, 2
- Glycosphingolipid biosynthesis - ganglio series: 2, 2
- Benzoate degradation: 2, 2
- long-chain fatty acid activation: 2, 1
- Drug metabolism - other enzymes: 2, 2
- Tyrosine metabolism: 2, 5
- glycine betaine biosynthesis IV (from glycine): 2, 0
- superpathway of chorismate metabolism: 2, 0
- S-adenosyl-L-methionine cycle I: 1, 1
- superpathway of purines degradation in plants: 1, 1
- superpathway of (Kdo)2-lipid A biosynthesis: 1, 1
- (aminomethyl)phosphonate degradation: 1, 1
- Phosphonate and phosphinate metabolism: 1, 1
- 2-deoxy-D-glucose 6-phosphate degradation: 1, 1
- pyruvate fermentation to opines: 1, 1
- fructan biosynthesis: 1, 2
- glycerol degradation I: 1, 2
- citrate lyase activation: 1, 1
- Clavulanic acid biosynthesis: 1, 1
- Aminobenzoate degradation: 1, 1
- Synthesis and degradation of ketone bodies: 1, 1
- Lipoic acid metabolism: 1, 1
- succinoglycan biosynthesis: 1, 2
- Selenocompound metabolism: 1, 2
- Flavone and flavonol biosynthesis: 1, 1
- rubber biosynthesis: 1, 1
- Nitrogen metabolism: 1, 1
- sophoraflavanone G biosynthesis: 1, 1
- glycerol degradation V: 1, 3
- heterolactic fermentation: 1, 2
- ATP biosynthesis: 1, 5
- Lipopolysaccharide biosynthesis: 1, 1
- superpathway of methylglyoxal degradation: 1, 2
- aerobic respiration I (cytochrome c): 1, 1
- dibenzothiophene desulfurization: 1, 1
- lactose degradation II: 1, 1
- Cyanoamino acid metabolism: 1, 1
- ophiobolin F biosynthesis: 1, 3
- Metabolism of xenobiotics by cytochrome P450: 1, 2
- vicianin bioactivation: 1, 1
- L-lysine biosynthesis V: 1, 1
- superpathway of cytosolic glycolysis (plants), pyruvate dehydrogenase and TCA cycle: 1, 1
- Styrene degradation: 1, 1
- C5-Branched dibasic acid metabolism: 1, 1
- sedoheptulose bisphosphate bypass: 1, 2
- pentose phosphate pathway (oxidative branch) I: 1, 1
- 2'-deoxymugineic acid phytosiderophore biosynthesis: 1, 1
- superpathway of pentose and pentitol degradation: 1, 1
- poly(ribitol phosphate) wall teichoic acid biosynthesis I (B. subtilis): 1, 0
- L-leucine degradation I: 1, 0
- enterobacterial common antigen biosynthesis: 1, 0
- L-isoleucine degradation I: 1, 0

Biomass reaction GramPositiveBiomass auto biomass: 41.2914 ATP + 0.00793966 NAD + 0.00793966 NADP + 0.00793966 CoA + 0.00793966 FAD + 0.00793966 Pyridoxal phosphate + 0.00793966 S-Adenosyl-L-methionine + 0.261005 L-Glutamate + 0.00793966 Heme + 0.00793966 Mn2+ + 0.409331 Glycine + 0.00793966 Zn2+ + 0.267561 L-Alanine + 0.0424026 GTP + 0.323695 L-Lysine + 0.148326 L-Aspartate + 0.00793966 GSH + 0.00793966 Sulfate + 0.193398 L-Arginine + 0.0261242 CTP + 0.261005 L-Glutamine + 0.216753 L-Serine + 0.00793966 TPP + 0.00793966 Cu2+ + 0.113498 L-Methionine + 0.0282247 UTP + 0.00793966 Ca2+ + 0.0544956 L-Tryptophan + 0.176189 L-Phenylalanine + 41.257 H+ + 0.11104 L-Tyrosine + 0.056954 L-Cysteine + 0.00793966 Tetrahydrofolate + 0.00793966 Cl- + 0.34746 L-Leucine + 0.0143025 dATP + 0.00793966 Putrescine + 0.0819482 L-Histidine + 0.161028 L-Proline + 0.148326 L-Asparagine + 0.00793966 Co2+ + 0.307716 L-Valine + 0.186842 L-Threonine + 0.00793966 Calomide + 0.00793966 10-Formyltetrahydrofolate + 0.00793966 K+ + 0.00793966 Riboflavin + 0.0125718 dGTP + 0.00793966 Mg + 0.00793966 Spermidine + 0.270429 L-Isoleucine + 0.00793966 5-Methyltetrahydrofolate + 0.0125718 dCTP + 0.0143025 TTP + 0.00793966 Siroheme + 0.00180606 Bactoprenyl diphosphate + 0.00793966 Fe2+ + 0.00793966 fe3 + 0.00180606 tcam + 0.00793966 ACP + 0.00793966 2-Demethylmenaquinone 8 + 0.00793966 Menaquinone 8 + 0.00858713 phosphatidylethanolamine dioctadecanoyl + 0.00858713 Phosphatidylglycerol dioctadecanoyl + 0.00793966 Ubiquinone-8 + 0.00180606 Peptidoglycan polymer (n subunits) + 0.00180606 glycerol teichoic acid (n=45), linked, unsubstituted + 0.00180606 glycerol teichoic acid (n=45), linked, D-ala substituted + 0.00180606 glycerol teichoic acid (n=45), linked, glucose substituted + 0.00858713 Diisoheptadecanoylphosphatidylethanolamine + 0.00858713 Dianteisoheptadecanoylphosphatidylethanolamine + 0.00858713 Diisoheptadecanoylphosphatidylglycerol + 0.00858713 Dianteisoheptadecanoylphosphatidylglycerol + 0.00180606 Stearoyllipoteichoic acid (n=24), linked, unsubstituted + 0.00180606 Isoheptadecanoyllipoteichoic acid (n=24), linked, unsubstituted + 0.00180606 Anteisoheptadecanoyllipoteichoic acid (n=24), linked, unsubstituted + 0.00180606 Stearoyllipoteichoic acid (n=24), linked, glucose substituted + 0.00180606 Isoheptadecanoyllipoteichoic acid (n=24), linked, glucose substituted + 0.00180606 Anteisoheptadecanoyllipoteichoic acid (n=24), linked, glucose substituted + 0.00180606 Stearoyllipoteichoic acid (n=24), linked, N-acetyl-D-glucosamine + 0.00180606 Isoheptadecanoyllipoteichoic acid (n=24), linked, N-acetyl-D-glucosamine + 0.00180606 Anteisoheptadecanoyllipoteichoic acid (n=24), linked, N-acetyl-D-glucosamine + 0.00180606 Stearoyllipoteichoic acid (n=24), linked, D-alanine substituted + 0.00180606 Isoheptadecanoyllipoteichoic acid (n=24), linked, D-alanine substituted + 0.00180606 Anteisoheptadecanoyllipoteichoic acid (n=24), linked, D-alanine substituted + 0.00858713 Stearoylcardiolipin (B. subtilis) + 0.00858713 Isoheptadecanoylcardiolipin (B. subtilis) + 0.00858713 Anteisoheptadecanoylcardiolipin (B. subtilis) + Protein biosynthesis + DNA replication + RNA transcription => 45.354 H2O + 41.257 ADP + 41.2491 Phosphate + 0.184895 PPi + 0.00793966 Dimethylbenzimidazole + 0.00793966 Cobinamide + Biomass + 0.00793966 apo-ACP + 0.00722423 Peptidoglycan polymer (n-1 subunits)